One subsystem of SRR9275060.asm1 (Gibbons-Lab/2021_microbiome_course_data), a genome-scale metabolic model of an organism or community that the file does not name: 17 reactions and 7 genes.
The model file names no subsystems; reactions are grouped by the subsystem or pathway that their identifiers have in BiGG, VMH, KEGG or MetaCyc, so a group may be only a fragment of its pathway.

reaction | equation | compartment | EC | gene rule | PMID
Ampicilin  transport out via proton antiport TtgABC system  cytoplasmexternal | Ampicillin [cytosol] + H+ [periplasm] -> Ampicillin [extracellular space] + H+ [cytosol] | several | - | k141_176_7 or (k141_160_15 and k141_65_57 and k141_65_58) | -
Ampicilin  transport out via proton antiport TtgABC system  periplasmexternal | Ampicillin [periplasm] + H+ [periplasm] -> Ampicillin [extracellular space] + H+ [cytosol] | several | - | k141_176_7 or (k141_160_15 and k141_65_57 and k141_65_58) | -
Chloramphenicol extrusion | Chloramphenicol [cytosol] + H+ [periplasm] -> Chloramphenicol [extracellular space] + H+ [cytosol] | several | - | k141_176_7 or (k141_160_15 and k141_65_57 and k141_65_58) | -
Chloramphenicol extrusion via ABC system | ATP [cytosol] + Chloramphenicol [cytosol] + H2O [cytosol] -> ADP [cytosol] + Chloramphenicol [extracellular space] + H+ [cytosol] + Phosphate [cytosol] | several | - | k141_24_103 | -
Formaldehyde extrusion pump | Formaldehyde [cytosol] + H+ [periplasm] -> Formaldehyde [extracellular space] + H+ [cytosol] | several | - | k141_127_24 and k141_160_15 and k141_65_57 | -
Formaldehyde extrusion  pp | Formaldehyde [cytosol] + H+ [periplasm] -> Formaldehyde [periplasm] + H+ [cytosol] | several | - | k141_96_49 | -
Indole 3 acetic acid export  periplasm | H+ [periplasm] + Indole 3 acetate [cytosol] -> H+ [cytosol] + Indole 3 acetate [periplasm] | several | - | - | -
Indole transport out via proton antiport  cytosolexternal | H+ [periplasm] + Indole [cytosol] -> H+ [cytosol] + Indole [extracellular space] | several | - | k141_176_7 or (k141_160_15 and k141_65_57 and k141_65_58) | -
Indole transport out via proton antiport  periplasmexternal | H+ [periplasm] + Indole [periplasm] -> H+ [cytosol] + Indole [extracellular space] | several | - | k141_176_7 or (k141_160_15 and k141_65_57 and k141_65_58) | -
M xylene  transport out via proton antiport  cytosolexternal | H+ [periplasm] + M-Xylene [cytosol] -> H+ [cytosol] + M-Xylene [extracellular space] | several | - | k141_176_7 or (k141_160_15 and k141_65_57 and k141_65_58) | -
M xylene transport out via proton antiport  periplasmexternal | H+ [periplasm] + M-Xylene [periplasm] -> H+ [cytosol] + M-Xylene [extracellular space] | several | - | k141_176_7 or (k141_160_15 and k141_65_57 and k141_65_58) | -
Phenylethanol extrusiont via ABC system | ATP [cytosol] + H2O [cytosol] + Phenylethyl alcohol [cytosol] -> ADP [cytosol] + H+ [cytosol] + Phenylethyl alcohol [extracellular space] + Phosphate [cytosol] | several | - | k141_24_103 | -
P xylene  transport out via proton antiport  cytosolexternal | H+ [periplasm] + P-methyltoluene [cytosol] -> H+ [cytosol] + P-methyltoluene [extracellular space] | several | - | k141_176_7 or (k141_160_15 and k141_65_57 and k141_65_58) | -
P xylene transport out via proton antiport  periplasmexternal | H+ [periplasm] + P-methyltoluene [periplasm] -> H+ [cytosol] + P-methyltoluene [extracellular space] | several | - | k141_176_7 or (k141_160_15 and k141_65_57 and k141_65_58) | -
Toluene  transport out via proton antiport  cytosolexternal | H+ [periplasm] + Toluene [cytosol] -> H+ [cytosol] + Toluene [extracellular space] | several | - | k141_176_7 or (k141_160_15 and k141_65_57 and k141_65_58) | -
Toluene transport out via proton antiport  periplasmexternal | H+ [periplasm] + Toluene [periplasm] -> H+ [cytosol] + Toluene [extracellular space] | several | - | k141_176_7 or (k141_160_15 and k141_65_57 and k141_65_58) | -
Tetracycline transport via TtgABC  system | H+ [periplasm] + Tetracycline [cytosol] -> H+ [cytosol] + Tetracycline [extracellular space] | several | - | k141_176_7 or (k141_160_15 and k141_65_57 and k141_65_58) | -

Genes: k141_176_7, k141_160_15, k141_65_57, k141_65_58, k141_24_103, k141_127_24, k141_96_49

Subsystem: Transport, solvent extrusion